One subsystem of 29391.22 (emmamglass/PATHGENN), a genome-scale metabolic model of Gemella morbillorum: 7 reactions and 6 genes.
The model file names no subsystems; reactions are grouped by the subsystem or pathway that their identifiers have in BiGG, VMH, KEGG or MetaCyc, so a group may be only a fragment of its pathway.
The model names genes by KEGG entries, such as mmx:MmarC6_0803. These are probably homologs, not this organism's own genes.

- Ethyne + H2O + ATP + H+ + Reducedferredoxin <-> Ethylene + ADP + Phosphate + Oxidizedferredoxin in the cytosol. Reduced Ferredoxin:Acetylene Oxidoreductase (Atp-Hydrolysing) (EC 1.18.6.1), encoded by mmx:MmarC6_0803.
- 2-Chloroethanal + H2O + NAD <-> Chloroacetic acid + NADH + 2 H+ in the cytosol. Chloroacetaldehyde:NAD+ oxidoreductase (EC 1.2.1.-, 1.2.1.3), encoded by gmo:NCTC11323_00755.
- cis-1,3-Dichloropropene + H2O <-> H+ + Cl- + cis-3-Chloro-2-propene-1-ol in the cytosol. cis-1,3-Dichloropropene chlorohydrolase (EC 3.8.1.5), encoded by capr:EQM14_03060 or dia:Dtpsy_1592.
- Dutch liquid + H2O <-> 2-Chloroethanol + H+ + Cl- in the cytosol. 1,2-Dichloroethane halidohydrolase (EC 3.8.1.5), encoded by capr:EQM14_03060 or dia:Dtpsy_1592.
- trans-1,3-Dichloropropene + H2O <-> trans-3-Chloro-2-propene-1-ol + H+ + Cl- in the cytosol. trans-1,3-Dichloropropene chlorohydrolase (EC 3.8.1.5), encoded by capr:EQM14_03060 or dia:Dtpsy_1592.
- cis-3-Chloro-2-propene-1-ol + NAD <-> cis-3-Chloroallyl aldehyde + NADH + H+ in the cytosol. cis-3-Chloro-2-propene-1-ol:NAD+ oxidoreductase (EC 1.1.1.1), encoded by gmo:NCTC11323_01229 or lli:uc509_1501.
- H2O + cis-3-Chloroallyl aldehyde -> cis-3-Chloroacrylic acid + 3 H+ in the cytosol. rxn06890 (EC 1.2.1.3), encoded by gmo:NCTC11323_00755.

Subsystem: Chloroalkane and chloroalkene degradation